Folate Metabolism in Streptococcus pyogenes
Subsystem of mmc4 (jimkell/mostSandbox), a genome-scale metabolic model of Streptococcus pyogenes. It holds 8 reactions and 7 genes.
The model file names no subsystems; reactions are grouped by the subsystem or pathway that their identifiers have in BiGG, VMH, KEGG or MetaCyc, so a group may be only a fragment of its pathway.

1. dihydrofolate reductase (DHFOR2), EC 1.5.1.3
   7,8-Dihydrofolate + NADP+ <-> Folate + NADPH  (cytosol)
   Genes: Spy49_0697

2. formate-tetrahydrofolate ligase (FTHFL), EC 6.3.4.3
   ATP + Formate + 5,6,7,8-Tetrahydrofolate -> 10-Formyltetrahydrofolate + ADP + Phosphate  (cytosol)
   Genes: (Spy49_0959c) or (Spy49_1727)

3. methylenetetrahydrofolate dehydrogenase (NADP) (MTHFD), EC 1.5.1.5
   5,10-Methylenetetrahydrofolate + NADP+ <-> 5,10-Methenyltetrahydrofolate + NADPH  (cytosol)
   Genes: Spy49_1158c

4. methenyltetrahydrofolate cyclohydrolase (MTHFC), EC 3.5.4.9
   H2O + 5,10-Methenyltetrahydrofolate -> 10-Formyltetrahydrofolate + H+  (cytosol)
   Genes: Spy49_1158c

5. Tetrahydrofolate:L-glutamate gamma-ligase (ADP-forming) (THFGLUS), EC 6.3.2.17
   ATP + L-Glutamate + 5,6,7,8-Tetrahydrofolate <-> ADP + H+ + Phosphate + Tetrahydrofolyl-[Glu](2)  (cytosol)
   Genes: (Spy49_0851) or (Spy49_0638c)

6. Glycolaldehyde dehydrogenase (GCALDD), EC 1.2.1.21
   Glycolaldehyde + H2O + NAD+ -> Glycolate + 2 H+ + NADH  (cytosol)
   Genes: unknown gene

7. alkaline phosphatase (unkFol)
   2-Amino-4-hydroxy-6-(erythro-1,2,3-trihydroxypropyl)dihydropteridine triphosphate + 2 H2O -> 2-Amino-4-hydroxy-6-(D-erythro-1,2,3-trihydroxypropyl)-7,8-dihydropteridine + H+ + Phosphate + Diphosphate  (cytosol)
   Genes: unknown gene

8. 2-amino-4-hydroxy-6-hydroxymethyldihydropteridine diphosphokinase (HPPK), EC 2.7.6.3
   2-Amino-4-hydroxy-6-hydroxymethyl-7,8-dihydropteridine + ATP -> 2-Amino-4-hydroxy-6-hydroxymethyl-7,8-dihydropteridine diphosphate + AMP + H+  (cytosol)
   Genes: Spy49_0855